Cardiolipin Biosynthesis CL(18:0/20:3(11Z,14Z,17Z)/18:4(6Z,9Z,12Z,15Z)/18:0) (SMP0247976)

Organism: Homo sapiens
Category: Metabolite Pathway / Metabolic

Summary:
Cardiolipin (CL) is an important component of the inner mitochondrial membrane where it constitutes about 20% of the total lipid composition. It is essential for the optimal function of numerous enzymes that are involved in mitochondrial energy metabolism (Wikipedia). Cardiolipin biosynthesis occurs mainly in the mitochondria, but there also exists an alternative synthesis route for CDP-diacylglycerol that takes place in the endoplasmic reticulum. This second route may supplement this pathway. All membrane-localized enzymes are coloured dark green in the image. First, dihydroxyacetone phosphate (or glycerone phosphate) from glycolysis is used by the cytosolic enzyme glycerol-3-phosphate dehydrogenase [NAD(+)] to synthesize sn-glycerol 3-phosphate. Second, the mitochondrial outer membrane enzyme glycerol-3-phosphate acyltransferase esterifies an acyl-group to the sn-1 position of sn-glycerol 3-phosphate to form 1-acyl-sn-glycerol 3-phosphate (lysophosphatidic acid or LPA). Third, the enzyme 1-acyl-sn-glycerol-3-phosphate acyltransferase converts LPA into phosphatidic acid (PA or 1,2-diacyl-sn-glycerol 3-phosphate) by esterifying an acyl-group to the sn-2 position of the glycerol backbone. PA is then transferred to the inner mitochondrial membrane to continue cardiolipin synthesis. Fourth, magnesium-dependent phosphatidate cytidylyltransferase catalyzes the conversion of PA into CDP-diacylglycerol. Fifth, CDP-diacylglycerol--glycerol-3-phosphate 3-phosphatidyltransferase synthesizes phosphatidylglycerophosphate (PGP). Sixth, phosphatidylglycerophosphatase and protein-tyrosine phosphatase dephosphorylates PGP to form phosphatidylglycerol (PG). Last, cardiolipin synthase catalyzes the synthesis of cardiolipin by transferring a phosphatidyl group from a second CDP-diacylglycerol to PG. It requires a divalent metal cation cofactor.

Proteins:
Glycerol-3-phosphate dehydrogenase [NAD(+)], cytoplasmic (GPD1, P21695); 1-Acyl-sn-glycerol-3-phosphate acyltransferase epsilon (AGPAT5, Q9NUQ2); Phosphatidate cytidylyltransferase 2 (CDS2, O95674); CDP-diacylglycerol--glycerol-3-phosphate 3-phosphatidyltransferase, mitochondrial (PGS1, Q32NB8); Phosphatidylglycerophosphatase and protein-tyrosine phosphatase 1 (PTPMT1, Q8WUK0); Cardiolipin synthase (CRLS1, Q9UJA2); Glycerol-3-phosphate acyltransferase

Genes in the diagram:
GPAM

Metabolites:
Coenzyme A; Cytidine monophosphate; Cytidine triphosphate; Dihydroxyacetone phosphate; Eicosatrienoyl-CoA; Glycerol 3-phosphate; Heptadecanoyl-CoA; Hydrogen Ion; LysoPA(18:0/0:0); NAD; NADH; PG(16:0/16:0); Phosphate; Pyrophosphate; Water

Reactions among these elements:
1. Dihydroxyacetone phosphate + NADH => Glycerol 3-phosphate + NAD; enzyme: Glycerol-3-phosphate dehydrogenase [NAD(+)], cytoplasmic (GPD1)

References:
PMID 16678169, PMID 21173190, PMID 22409430, PMID 16460752, PMID 24549054, PMID 7772607, PMID 14702039, PMID 17974005